# Cardiolipin Biosynthesis CL(16:1(9Z)/18:1(11Z)/18:1(11Z)/20:4(5Z,8Z,11Z,14Z)) (SMP0077848, PW078864)

Organism: Bos taurus
Category: Metabolic

## Description
Cardiolipin (CL) is an important component of the inner mitochondrial membrane where it constitutes about 20% of the total lipid composition. It is essential for the optimal function of numerous enzymes that are involved in mitochondrial energy metabolism. (Wikipedia) Cardiolipin biosynthesis occurs mainly in the mitochondria, but there also exists an alternative synthesis route for CDP-diacylglycerol that takes place in the endoplasmic reticulum. This second route may supplement this pathway. All membrane-localized enzymes are coloured dark green in the image. First, dihydroxyacetone phosphate (or glycerone phosphate) from glycolysis is used by the cytosolic enzyme glycerol-3-phosphate dehydrogenase [NAD(+)] to synthesize sn-glycerol 3-phosphate. Second, the mitochondrial outer membrane enzyme glycerol-3-phosphate acyltransferase esterifies an acyl-group to the sn-1 position of sn-glycerol 3-phosphate to form 1-acyl-sn-glycerol 3-phosphate (lysophosphatidic acid or LPA). Third, the enzyme 1-acyl-sn-glycerol-3-phosphate acyltransferase converts LPA into phosphatidic acid (PA or 1,2-diacyl-sn-glycerol 3-phosphate) by esterifying an acyl-group to the sn-2 position of the glycerol backbone. PA is then transferred to the inner mitochondrial membrane to continue cardiolipin synthesis. Fourth, magnesium-dependent phosphatidate cytidylyltransferase catalyzes the conversion of PA into CDP-diacylglycerol. Fifth, CDP-diacylglycerol--glycerol-3-phosphate 3-phosphatidyltransferase synthesizes phosphatidylglycerophosphate (PGP). Sixth, phosphatidylglycerophosphatase and protein-tyrosine phosphatase dephosphorylates PGP to form phosphatidylglycerol (PG). Last, cardiolipin synthase catalyzes the synthesis of cardiolipin by transferring a phosphatidyl group from a second CDP-diacylglycerol to PG. It requires a divalent metal cation cofactor.

## Proteins
Glycerol-3-phosphate dehydrogenase [NAD(+)], cytoplasmic (GPD1, Q5EA88); Phosphatidate cytidylyltransferase 2 (CDS2, A0JNC1); Dihydroxyacetone phosphate acyltransferase (GNPAT, A4IF87); CDP-diacylglycerol--glycerol-3-phosphate 3-phosphatidyltransferase, mitochondrial (PGS1, Q2KJ28); CRLS1 protein (CRLS1, A5PJS7); Protein tyrosine phosphatase, mitochondrial 1 (PTPMT1, Q2NKZ7); 1-acyl-sn-glycerol-3-phosphate acyltransferase delta (AGPAT4, Q5E9R2)

## Metabolites
CDP-DG(16:1(9Z)/18:1(11Z)); CDP-DG(18:1(11Z)/20:4(5Z,8Z,11Z,14Z)); CL(16:1(9Z)/18:1(11Z)/18:1(11Z)/20:4(5Z,8Z,11Z,14Z)); Coenzyme A; Cytidine monophosphate; Cytidine triphosphate; Dihydroxyacetone phosphate; Glycerol 3-phosphate; Hydrogen Ion; LPA(16:1(9Z)/0:0); NAD; NADH; PA(16:1(9Z)/18:1(11Z)); PG(16:1(9Z)/18:1(11Z)); PGP(16:1(9Z)/18:1(11Z)); Palmitoleyl-CoA; Phosphate; Pyrophosphate; Water; cis-Vaccenoyl-CoA

## Reactions and transport
1. NADH + Dihydroxyacetone phosphate + Hydrogen Ion => NAD + Glycerol 3-phosphate; catalysed by Glycerol-3-phosphate dehydrogenase [NAD(+)], cytoplasmic (GPD1)
2. Palmitoleyl-CoA + Glycerol 3-phosphate => Coenzyme A + LPA(16:1(9Z)/0:0); catalysed by Dihydroxyacetone phosphate acyltransferase (GNPAT)
3. LPA(16:1(9Z)/0:0) + cis-Vaccenoyl-CoA => Coenzyme A + PA(16:1(9Z)/18:1(11Z)); catalysed by 1-acyl-sn-glycerol-3-phosphate acyltransferase delta (AGPAT4)
4. Transport: PA(16:1(9Z)/18:1(11Z)) [Mitochondrial Outer Membrane] => PA(16:1(9Z)/18:1(11Z)) [Mitochondrial Inner Membrane]
5. PA(16:1(9Z)/18:1(11Z)) + Cytidine triphosphate => CDP-DG(16:1(9Z)/18:1(11Z)) + Pyrophosphate; catalysed by Phosphatidate cytidylyltransferase 2 (CDS2); EC 2.7.7.41
6. CDP-DG(16:1(9Z)/18:1(11Z)) + Glycerol 3-phosphate => Cytidine monophosphate + PGP(16:1(9Z)/18:1(11Z)); catalysed by CDP-diacylglycerol--glycerol-3-phosphate 3-phosphatidyltransferase, mitochondrial (PGS1); EC 2.7.8.5
7. Water + PGP(16:1(9Z)/18:1(11Z)) => PG(16:1(9Z)/18:1(11Z)) + Phosphate; catalysed by Protein tyrosine phosphatase, mitochondrial 1 (PTPMT1)
8. CDP-DG(18:1(11Z)/20:4(5Z,8Z,11Z,14Z)) + PG(16:1(9Z)/18:1(11Z)) => CL(16:1(9Z)/18:1(11Z)/18:1(11Z)/20:4(5Z,8Z,11Z,14Z)) + Cytidine monophosphate; catalysed by CRLS1 protein (CRLS1)

## Linked pathways
Glycolysis via Dihydroxyacetone phosphate